# Fatty acid degradation - Rhodococcus sp. M8-33
KEGG pathway rhoq00071
Organism: Rhodococcus sp. M8-33 (Prokaryotes > Bacteria > Actinomycetota > Rhodococcus)
Derived from the reference map by orthology, which does not show that the pathway is active here.
Only part of this genome's gene assignments is listed here.
Class: Metabolism > Lipid metabolism

[beta-Oxidation (module M00087, complete in this genome)]
1) Palmitoyl-CoA => trans-Hexadec-2-enoyl-CoA. Palmitoyl-CoA + FAD <=> trans-Hexadec-2-enoyl-CoA + FADH2 (R01279, EC 1.3.8.7). Catalysed by acyl-CoA dehydrogenase: QWW98_14140.
2) trans-Hexadec-2-enoyl-CoA <=> (S)-3-Hydroxyhexadecanoyl-CoA. (S)-3-Hydroxyhexadecanoyl-CoA <=> trans-Hexadec-2-enoyl-CoA + H2O (R04738, EC 4.2.1.17). Catalysed by enoyl-CoA hydratase: QWW98_06285, QWW98_27970; 3-hydroxyacyl-CoA dehydrogenase / enoyl-CoA hydratase / 3-hydroxybutyryl-CoA epimerase: QWW98_19600.
3) (S)-3-Hydroxyhexadecanoyl-CoA <=> 3-Oxopalmitoyl-CoA. (S)-3-Hydroxyhexadecanoyl-CoA + NAD+ <=> 3-Oxopalmitoyl-CoA + NADH + H+ (R04737, EC 1.1.1.35). Catalysed by 3-hydroxyacyl-CoA dehydrogenase / enoyl-CoA hydratase / 3-hydroxybutyryl-CoA epimerase: QWW98_19600.
4) 3-Oxopalmitoyl-CoA <=> Tetradecanoyl-CoA + Acetyl-CoA. Tetradecanoyl-CoA + Acetyl-CoA <=> CoA + 3-Oxopalmitoyl-CoA (R03991, EC 2.3.1.16). Catalysed by acetyl-CoA acyltransferase: QWW98_27875.
5) Tetradecanoyl-CoA => trans-Tetradec-2-enoyl-CoA. Tetradecanoyl-CoA + FAD <=> trans-Tetradec-2-enoyl-CoA + FADH2 (R03990, EC 1.3.8.7). Catalysed by acyl-CoA dehydrogenase: QWW98_14140.
6) trans-Tetradec-2-enoyl-CoA <=> (S)-3-Hydroxytetradecanoyl-CoA. (S)-3-Hydroxytetradecanoyl-CoA <=> trans-Tetradec-2-enoyl-CoA + H2O (R04740, EC 4.2.1.17). Catalysed by enoyl-CoA hydratase: QWW98_06285, QWW98_27970; 3-hydroxyacyl-CoA dehydrogenase / enoyl-CoA hydratase / 3-hydroxybutyryl-CoA epimerase: QWW98_19600.
7) (S)-3-Hydroxytetradecanoyl-CoA <=> 3-Oxotetradecanoyl-CoA. (S)-3-Hydroxytetradecanoyl-CoA + NAD+ <=> 3-Oxotetradecanoyl-CoA + NADH (R04739, EC 1.1.1.35). Catalysed by 3-hydroxyacyl-CoA dehydrogenase / enoyl-CoA hydratase / 3-hydroxybutyryl-CoA epimerase: QWW98_19600.
8) 3-Oxotetradecanoyl-CoA <=> Lauroyl-CoA + Acetyl-CoA. Lauroyl-CoA + Acetyl-CoA <=> CoA + 3-Oxotetradecanoyl-CoA (R03858, EC 2.3.1.16). Catalysed by acetyl-CoA acyltransferase: QWW98_27875.
9) Lauroyl-CoA => 2-trans-Dodecenoyl-CoA. Lauroyl-CoA + FAD <=> 2-trans-Dodecenoyl-CoA + FADH2 (R03857, EC 1.3.8.7). Catalysed by acyl-CoA dehydrogenase: QWW98_14140.
10) 2-trans-Dodecenoyl-CoA <=> (S)-3-Hydroxydodecanoyl-CoA. (S)-3-Hydroxydodecanoyl-CoA <=> 2-trans-Dodecenoyl-CoA + H2O (R04170, EC 4.2.1.17). Catalysed by enoyl-CoA hydratase: QWW98_06285, QWW98_27970; 3-hydroxyacyl-CoA dehydrogenase / enoyl-CoA hydratase / 3-hydroxybutyryl-CoA epimerase: QWW98_19600.
11) (S)-3-Hydroxydodecanoyl-CoA <=> 3-Oxododecanoyl-CoA. (S)-3-Hydroxydodecanoyl-CoA + NAD+ <=> 3-Oxododecanoyl-CoA + NADH + H+ (R04741, EC 1.1.1.35). Catalysed by 3-hydroxyacyl-CoA dehydrogenase / enoyl-CoA hydratase / 3-hydroxybutyryl-CoA epimerase: QWW98_19600.
12) 3-Oxododecanoyl-CoA <=> Decanoyl-CoA + Acetyl-CoA. Decanoyl-CoA + Acetyl-CoA <=> CoA + 3-Oxododecanoyl-CoA (R04742, EC 2.3.1.16). Catalysed by acetyl-CoA acyltransferase: QWW98_27875.
13) Decanoyl-CoA => trans-Dec-2-enoyl-CoA. Decanoyl-CoA + FAD <=> trans-Dec-2-enoyl-CoA + FADH2 (R04754, EC 1.3.8.7). Catalysed by acyl-CoA dehydrogenase: QWW98_14140.
14) trans-Dec-2-enoyl-CoA <=> (S)-Hydroxydecanoyl-CoA. (S)-Hydroxydecanoyl-CoA <=> trans-Dec-2-enoyl-CoA + H2O (R04744, EC 4.2.1.17). Catalysed by enoyl-CoA hydratase: QWW98_06285, QWW98_27970; 3-hydroxyacyl-CoA dehydrogenase / enoyl-CoA hydratase / 3-hydroxybutyryl-CoA epimerase: QWW98_19600.
15) (S)-Hydroxydecanoyl-CoA <=> 3-Oxodecanoyl-CoA. Reaction R04743.
16) 3-Oxodecanoyl-CoA <=> Octanoyl-CoA + Acetyl-CoA. Octanoyl-CoA + Acetyl-CoA <=> CoA + 3-Oxodecanoyl-CoA (R03778, EC 2.3.1.16). Catalysed by acetyl-CoA acyltransferase: QWW98_27875.
17) Octanoyl-CoA => trans-Oct-2-enoyl-CoA. Octanoyl-CoA + FAD <=> trans-Oct-2-enoyl-CoA + FADH2 (R03777, EC 1.3.8.7). Catalysed by acyl-CoA dehydrogenase: QWW98_14140.
18) trans-Oct-2-enoyl-CoA <=> (S)-3-Hydroxyoctanoyl-CoA. (S)-3-Hydroxyoctanoyl-CoA <=> trans-Oct-2-enoyl-CoA + H2O (R04746, EC 4.2.1.17). Catalysed by enoyl-CoA hydratase: QWW98_06285, QWW98_27970; 3-hydroxyacyl-CoA dehydrogenase / enoyl-CoA hydratase / 3-hydroxybutyryl-CoA epimerase: QWW98_19600.
19) (S)-3-Hydroxyoctanoyl-CoA <=> 3-Oxooctanoyl-CoA. (S)-3-Hydroxyoctanoyl-CoA + NAD+ <=> 3-Oxooctanoyl-CoA + NADH + H+ (R04745, EC 1.1.1.35). Catalysed by 3-hydroxyacyl-CoA dehydrogenase / enoyl-CoA hydratase / 3-hydroxybutyryl-CoA epimerase: QWW98_19600.
20) 3-Oxooctanoyl-CoA <=> Hexanoyl-CoA + Acetyl-CoA. Hexanoyl-CoA + Acetyl-CoA <=> CoA + 3-Oxooctanoyl-CoA (R04747, EC 2.3.1.16). Catalysed by acetyl-CoA acyltransferase: QWW98_27875.
21) Hexanoyl-CoA => trans-Hex-2-enoyl-CoA. Hexanoyl-CoA + FAD <=> trans-Hex-2-enoyl-CoA + FADH2 (R04751, EC 1.3.8.7). Catalysed by acyl-CoA dehydrogenase: QWW98_14140.
22) trans-Hex-2-enoyl-CoA <=> (S)-Hydroxyhexanoyl-CoA. (S)-Hydroxyhexanoyl-CoA <=> trans-Hex-2-enoyl-CoA + H2O (R04749, EC 4.2.1.17). Catalysed by enoyl-CoA hydratase: QWW98_06285, QWW98_27970; 3-hydroxyacyl-CoA dehydrogenase / enoyl-CoA hydratase / 3-hydroxybutyryl-CoA epimerase: QWW98_19600.
23) (S)-Hydroxyhexanoyl-CoA <=> 3-Oxohexanoyl-CoA. (S)-Hydroxyhexanoyl-CoA + NAD+ <=> 3-Oxohexanoyl-CoA + NADH + H+ (R04748, EC 1.1.1.35). Catalysed by 3-hydroxyacyl-CoA dehydrogenase / enoyl-CoA hydratase / 3-hydroxybutyryl-CoA epimerase: QWW98_19600.
24) 3-Oxohexanoyl-CoA <=> Butanoyl-CoA + Acetyl-CoA. Acetyl-CoA + Butanoyl-CoA <=> CoA + 3-Oxohexanoyl-CoA (R01177, EC 2.3.1.16, 2.3.1.9). Catalysed by acetyl-CoA C-acetyltransferase: QWW98_16825; acetyl-CoA acyltransferase: QWW98_27875.
25) Butanoyl-CoA => Crotonoyl-CoA. Butanoyl-CoA + FAD <=> FADH2 + Crotonoyl-CoA (R01175, EC 1.3.8.7). Catalysed by acyl-CoA dehydrogenase: QWW98_14140.
26) Crotonoyl-CoA <=> (S)-3-Hydroxybutanoyl-CoA. (S)-3-Hydroxybutanoyl-CoA <=> Crotonoyl-CoA + H2O (R03026, EC 4.2.1.17). Catalysed by enoyl-CoA hydratase: QWW98_06285, QWW98_27970; 3-hydroxyacyl-CoA dehydrogenase / enoyl-CoA hydratase / 3-hydroxybutyryl-CoA epimerase: QWW98_19600.
27) (S)-3-Hydroxybutanoyl-CoA <=> Acetoacetyl-CoA. (S)-3-Hydroxybutanoyl-CoA + NAD+ <=> Acetoacetyl-CoA + NADH + H+ (R01975, EC 1.1.1.35). Catalysed by 3-hydroxyacyl-CoA dehydrogenase / enoyl-CoA hydratase / 3-hydroxybutyryl-CoA epimerase: QWW98_19600.
28) Acetoacetyl-CoA <=> Acetyl-CoA. 2 Acetyl-CoA <=> CoA + Acetoacetyl-CoA (R00238, EC 2.3.1.16, 2.3.1.9). Catalysed by acetyl-CoA C-acetyltransferase: QWW98_16825; acetyl-CoA acyltransferase: QWW98_27875.

[Further reactions]
- Hexadecanoic acid <=> Palmitoyl-CoA. ATP + Hexadecanoic acid + CoA <=> AMP + Palmitoyl-CoA + Diphosphate (R01280, EC 6.2.1.3). Catalysed by long-chain-fatty-acid---CoA ligase: QWW98_21895, QWW98_22870.
- (S)-3-Hydroxybutanoyl-CoA <=> (R)-3-Hydroxybutanoyl-CoA (R03276, EC 5.1.2.3). Catalysed by 3-hydroxyacyl-CoA dehydrogenase / enoyl-CoA hydratase / 3-hydroxybutyryl-CoA epimerase: QWW98_19600.
- Primary alcohol <=> Aldehyde. Primary alcohol + NAD+ <=> Aldehyde + NADH + H+ (R00623, EC 1.1.1.1). Catalysed by acetaldehyde dehydrogenase / alcohol dehydrogenase: adhE (QWW98_03860).
- Aldehyde <=> Fatty acid. Aldehyde + NAD+ + H2O <=> Fatty acid + NADH + H+ (R00631, EC 1.2.1.3). Catalysed by aldehyde dehydrogenase (NAD+): QWW98_12640, QWW98_15055, QWW98_22920, QWW98_23035, QWW98_27640.

[Modules complete in this genome]
- beta-Oxidation, acyl-CoA synthesis (M00086)
- beta-Oxidation (M00087)
